iIA409_La_W_Cu_mxalafor_bd_faeii_unbd (mkulyashov/20ZR_CS_GSM_model_mSystems), a genome-scale metabolic model of an organism or community that the file does not name: subsystems with one or two reactions
The model file names no subsystems; reactions are grouped by the subsystem or pathway that their identifiers have in BiGG, VMH, KEGG or MetaCyc, so a group may be only a fragment of its pathway.

Pyruvate metabolism
1. acetate kinase (ACKr), EC 2.7.2.1, 2.7.2.15
   ADP + acetylphosphate → ATP + acetate  (cytosol)
   Genes: MEALZ_2853
2. phosphotransacetylase (PTAr), EC 2.3.1.8
   CoA + acetylphosphate ⇌ phosphate + acetyl-CoA  (cytosol)
   Genes: MEALZ_2342

Methane metabolism
1. formate dehydrogenase (FDH), EC 1.2.1.2
   NAD+ + formate → NADH + CO2  (cytosol)
   Genes: (MEALZ_0215 and MEALZ_0216 and MEALZ_0217) or (MEALZ_1882 and MEALZ_1883) Closed in the default model.

Central Metabolism
1. pyruvate phosphate dikinase (PPDK), EC 2.7.9.1
   H+ + AMP + diphosphate + phosphoenolpyruvate → phosphate + ATP + pyruvate  (cytosol)
   Genes: MEALZ_1703 Closed in the default model.

Glutamate metabolism;Nitrogen metabolism
1. glutamate synthase (GLUS), EC 1.4.1.14
   2 H+ + NADPH + ammonia + 2-oxoglutarate → H2O + NADP+ + L-glutamate  (cytosol)
   Genes: MEALZ_2968

Glycine, serine and threonine metabolism;Lysine biosynthesis
1. aspartate-semialdehyde dehydrogenase (ASADH), EC 1.2.1.11
   H+ + NADPH + L-aspartyl-4-phosphate → phosphate + NADP+ + L-aspartate-semialdehyde  (cytosol)
   Genes: MEALZ_3526
2. homoserine dehydrogenase (HSDH), EC 1.1.1.3
   H+ + NADH + L-aspartate-semialdehyde → NAD+ + L-homoserine  (cytosol)
   Genes: MEALZ_1561

Amino Acid Metabolism
1. ornithine transacetylase (ORNTAC), EC 2.3.1.35
   L-glutamate + N-acetyl-L-ornithine → N-acetyl-L-glutamate + L-ornithine  (cytosol)
   Genes: MEALZ_0461
2. homocitrate synthase (HCITS)
   H2O + acetyl-CoA + 2-oxoglutarate → H+ + CoA + (R)-homocitrate  (cytosol)
   Genes: MEALZ_1360 or MEALZ_3024

Pyrimidine metabolism
1. dihydroorotase (DHR), EC 3.5.2.3
   H+ + N-carbamoyl-L-aspartate → H2O + dihydro-L-orotate  (cytosol)
   Genes: MEALZ_2237 or MEALZ_3887

Biosynthesis of unsaturated fatty acids
1. 3-oxoacyl-coa synthase (3OACOAS), EC 2.3.1.199
   acetyl-CoA + a malonyl-[acp] → CoA + CO2 + an acetoacetyl-[acp]  (cytosol)
   Genes: MEALZ_2025 or MEALZ_2029 or MEALZ_2623

Glycerophospholipid metabolism
1. glycerol 3 phosphate o acyltransferase (n-C16:0) (G3PAT160), EC 2.3.1.15
   palmitoyl-CoA + sn-glycerol-3-phosphate → CoA + 1-palmitoylglycerol 3-phosphate  (cytosol)

Starch and sucrose metabolism
1. atp:d-fructose 6-phosphotransferase (ABFPT), EC 2.7.1.1, 2.7.1.4
   ATP + beta-D-fructofuranose ⇌ H+ + ADP + D-fructose 6-phosphate  (cytosol)
   Genes: MEALZ_0616

Photosynthesis
1. ferredoxin-nadp+ reductase (FNOR), EC 1.18.1.2
   3 H+ + NADPH + 2 an oxidized ferredoxin → NADP+ + 2 a reduced ferredoxin  (cytosol)
   Genes: MEALZ_3933

Cholesterol metabolism
1. farnesyltranstransferase (FRTT), EC 2.5.1.29
   isopentenyl diphosphate + geranyl diphosphate → diphosphate + (2E,6E)-farnesyl diphosphate  (cytosol)
   Genes: MEALZ_3090
2. squalene monooxygenase (SMO), EC 1.14.13.132, 1.14.14.17, 1.14.99.7
   oxygen + H+ + NADPH + squalene → H2O + NADP+ + (3S)-2,3-epoxy-2,3-dihydrosqualene  (cytosol)
   Genes: MEALZ_0767

Sterol Metabolism
1. squalene synthase (SQLS), EC 2.5.1.21
   H+ + NADH + 2 (2E,6E)-farnesyl diphosphate → NAD+ + 2 diphosphate + squalene  (cytosol)
   Genes: MEALZ_3096
2. lanosterol synthase (LNSTLS), EC 5.4.99.7
   (3S)-2,3-epoxy-2,3-dihydrosqualene → lanosterol  (cytosol)

Murein Recycling
1. udp-n-acetylmuramoylalanyl-d-glutamate--2, 6-diaminopimelate ligase (UM3PL)
   ATP + UDP-N-acetylmuramoyl-L-alanyl-D-glutamate + meso-diaminopimelate → H+ + ADP + phosphate + UDP-N-acetylmuramoyl-L-alanyl-D-glutamyl-meso-2,6-diaminopimelate  (cytosol)
   Genes: MEALZ_3606

Nucleotides
1. sulfate adenylyltransferase (SADT), EC 2.7.7.4
   H+ + ATP + sulfate → diphosphate + adenosine 5'-phosphosulfate  (cytosol)
   Genes: MEALZ_2865

Oxidative Phosphorylation
1. thioredoxin reductase (nadph) (TRDR), EC 1.6.4.5, 1.8.1.9
   H+ + NADPH + an oxidized thioredoxin → NADP+ + a reduced thioredoxin  (cytosol)
   Genes: MEALZ_0835 or MEALZ_3205
2. nad(p) transhydrogenase (NADTRHD), EC 1.6.1.1, 1.6.1.2, 1.6.1.3
   NAD+ + NADPH ⇌ NADH + NADP+  (cytosol)
   Genes: MEALZ_2648 and MEALZ_2649

Glutamate metabolism;Glutathione metabolism
1. glutamate--cysteine ligase (GCL), EC 6.3.2.2
   ATP + L-glutamate + L-cysteine → H+ + ADP + phosphate + L-gamma-glutamylcysteine  (cytosol)
   Genes: MEALZ_2785

Glutamate metabolism
1. glutamate synthase (nadph) (GLUSy), EC 1.4.1.13
   NADP+ + 2 L-glutamate ⇌ H+ + NADPH + 2-oxoglutarate + L-glutamine  (cytosol)
   Genes: MEALZ_2968

Membrane Lipid Metabolism
1. acetyl-coa carboxylase (ACCOAC), EC 6.4.1.2
   ATP + acetyl-CoA + bicarbonate → H+ + ADP + phosphate + malonyl-CoA  (cytosol)
   Genes: MEALZ_1485 and MEALZ_2297 and MEALZ_3462
2. malonyl-coa-acp transacylase (MCOATA), EC 2.3.1.-, 2.3.1.0, 2.3.1.39
   H+ + malonyl-CoA + a holo-[acyl-carrier protein] → CoA + a malonyl-[acp]  (cytosol)
   Genes: MEALZ_2028

Purine metabolism (De novo)
1. phosphoribosylformylglycinamidine cyclo-ligase (PRFGCL), EC 6.3.3.1
   ATP + 5-phosphoribosyl-N-formylglycineamidine → H+ + ADP + phosphate + 5-amino-1-(5-phospho-D-ribosyl)imidazole  (cytosol)
   Genes: MEALZ_3417

Amino acids and related molecules
1. histidinol phosphate transaminase (HSTPTr), EC 2.6.1.9
   L-glutamate + imidazole acetol-phosphate → 2-oxoglutarate + L-histidinol-phosphate  (cytosol)
   Genes: MEALZ_0635 or MEALZ_2497

Folate biosynthesis
1. dihydroneopterin aldolase (DHNPA_1)
   7,8-dihydro-D-neopterin → glycolaldehyde + 6-hydroxymethyl-7,8-dihydropterin  (cytosol)
   Genes: MEALZ_0086

Lysine metabolism
1. homoaconitate hydratase (HACNH)
   H2O + cis-homoaconitate → homoisocitrate  (cytosol)
2. aminoadipate aminotransferase (AATA), EC 2.6.1.39
   L-glutamate + 2-oxoadipate → 2-oxoglutarate + L-2-aminoadipate  (cytosol)

Lysine biosynthesis
1. homoisocitrate dehydrogenase (HICITD)
   NAD+ + homoisocitrate → NADH + CO2 + 2-oxoadipate  (cytosol)

NAD Metabolism
1. nad synthase (glutamine-hydrolysing) (NADS2), EC 6.3.5.1
   H2O + ATP + L-glutamine + nicotinate adenine dinucleotide → H+ + NAD+ + AMP + diphosphate + L-glutamate  (cytosol)
   Genes: MEALZ_0876

Porphyrin and chlorophyll metabolism
1. protoporphyrinogen oxidase (PPPGO_1), EC 1.3.3.4
   3 oxygen + protoporphyrinogen IX → 3 hydrogen peroxide + protoporphyrin IX  (cytosol)
   Genes: MEALZ_3071

ROS Detoxification
1. catalase (CAT), EC 1.11.1.21, 1.11.1.6
   2 hydrogen peroxide → oxygen + 2 H2O  (cytosol)
   Genes: MEALZ_2565

Fatty Acid Metabolism
1. long-chain-fatty-acid-acp ligase (n-C14:0) (AACPS1_1), EC 6.2.1.20
   AMP + diphosphate + a myristoyl-[acp] → ATP + a holo-[acyl-carrier protein] + myristate  (cytosol)
   Genes: MEALZ_2830

TCA cycle
1. pyruvate carboxylase (PC), EC 6.4.1.1
   H2O + ATP + CO2 + pyruvate → 2 H+ + ADP + phosphate + oxaloacetate  (cytosol)
   Genes: (MEALZ_2339 and MEALZ_2340) or (MEALZ_0543 and MEALZ_0544)

Transport, extracellular
1. atp synthase (ATPS), EC 3.6.1.15, 3.6.1.3, 3.6.1.5
   2 H+ + 5 phosphate + ATP ⇌ 2 H2O + ADP + 3 diphosphate  (cytosol)

Energy Metabolism
1. nadh dehydrogenase (NADHDH)
   H+ + NADH + an oxidized electron acceptor ⇌ NAD+ + a reduced electron acceptor  (cytosol)
   Genes: MEALZ_0375 or MEALZ_1287